Fatty acid synthesis in Enterococcus faecalis T18
Subsystem of AGORA2 Enterococcus faecalis T18, a genome-scale metabolic model of Enterococcus faecalis T18, version 2.01. It holds 109 reactions and 6 genes.

1. 2-methylpropionyl-ACPmalonyl-[acyl-carrier-protein] C-acyltransferase (decarboxylating) (3OAS2M3), EC 2.3.1.41
   2-methylpropionyl-ACP,isobutyryl-ACP + H+ + Malonyl-[acyl-carrier protein] -> 4-methyl-3-oxo-pentanoyl-ACP + acyl carrier protein + CO2  (cytosol)
   Genes: WMY_RS15010 and (WMY_RS14985 or WMY_RS04660)

2. 4-methyl-3-oxo-pentanoyl-ACPNADP+ oxidoreductase (3OAR4M5), EC 1.1.1.100
   4-methyl-3-oxo-pentanoyl-ACP + H+ + NADPH <-> 4-methyl-3-hydroxy-pentanoyl-ACP + NADP+  (cytosol)
   Genes: WMY_RS14990

3. 3-methylbutanoyl-ACPmalonyl-[acyl-carrier-protein] C-acyltransferase (decarboxylating) (3OAS3M4), EC 2.3.1.41
   3-methylbutanoyl-ACP,isovaleryl-ACP + H+ + Malonyl-[acyl-carrier protein] -> 5-methyl-3-oxo-hexanoyl-ACP + acyl carrier protein + CO2  (cytosol)
   Genes: (WMY_RS04660 or WMY_RS14985) and WMY_RS15010

4. 5-methyl-3-oxo-hexanoyl-ACPNADP+ oxidoreductase (3OAR5M6), EC 1.1.1.100
   5-methyl-3-oxo-hexanoyl-ACP + H+ + NADPH <-> 5-methyl-3-hydroxy-hexanoyl-ACP + NADP+  (cytosol)
   Genes: WMY_RS14990

5. 5-methyl-3-hydroxy-hexanoyl-ACP hydro-lyase (3HAD5M6), EC 4.2.1.59
   5-methyl-3-hydroxy-hexanoyl-ACP -> 5-methyl-trans-hex-2-enoyl-ACP + H2O  (cytosol)

6. 5-methyl-trans-hex-2-enoyl-ACPNAD+ oxidoreductase (A-specific) (EAR5M6x), EC 1.3.1.9
   5-methyl-trans-hex-2-enoyl-ACP + H+ + NADH -> 5-methyl-hexanoyl-ACP + NAD+  (cytosol)
   Genes: WMY_RS04655

7. 5-methyl-hexanoyl-ACPmalonyl-[acyl-carrier-protein] C-acyltransferase (decarboxylating) (3OAS5M6), EC 2.3.1.41
   5-methyl-hexanoyl-ACP + H+ + Malonyl-[acyl-carrier protein] -> 7-methyl-3-oxo-octanoyl-ACP + acyl carrier protein + CO2  (cytosol)
   Genes: WMY_RS15010 and (WMY_RS04660 or WMY_RS14985)

8. 7-methyl-3-oxo-octanoyl-ACPNADP+ oxidoreductase (3OAR7M8), EC 1.1.1.100
   7-methyl-3-oxo-octanoyl-ACP + H+ + NADPH <-> 7-methyl-3-hydroxy-octanoyl-ACP + NADP+  (cytosol)
   Genes: WMY_RS14990

9. 7-methyl-3-hydroxy-octanoyl-ACP hydro-lyase (3HAD7M8), EC 4.2.1.59
   7-methyl-3-hydroxy-octanoyl-ACP -> 7-methyl-trans-oct-2-enoyl-ACP + H2O  (cytosol)

10. 7-methyl-trans-oct-2-enoyl-ACPNAD+ oxidoreductase (A-specific) (EAR7M8x), EC 1.3.1.9
   7-methyl-trans-oct-2-enoyl-ACP + H+ + NADH -> 7-methyl-octanoyl-ACP + NAD+  (cytosol)
   Genes: WMY_RS04655

11. 7-methyl-octanoyl-ACPmalonyl-[acyl-carrier-protein] C-acyltransferase (decarboxylating) (3OAS7M8), EC 2.3.1.41
   7-methyl-octanoyl-ACP + H+ + Malonyl-[acyl-carrier protein] -> 9-methyl-3-oxo-decanoyl-ACP + acyl carrier protein + CO2  (cytosol)
   Genes: WMY_RS15010 and (WMY_RS04660 or WMY_RS14985)

12. 9-methyl-3-oxo-decanoyl-ACPNADP+ oxidoreductase (3OAR9M10), EC 1.1.1.100
   9-methyl-3-oxo-decanoyl-ACP + H+ + NADPH <-> 9-methyl-3-hydroxy-decanoyl-ACP + NADP+  (cytosol)
   Genes: WMY_RS14990

13. 9-methyl-3-hydroxy-decanoyl-ACP hydro-lyase (3HAD9M10), EC 4.2.1.59
   9-methyl-3-hydroxy-decanoyl-ACP -> 9-methyl-trans-dec-2-enoyl-ACP + H2O  (cytosol)

14. 9-methyl-trans-dec-2-enoyl-ACPNAD+ oxidoreductase (A-specific) (EAR9M10x), EC 1.3.1.9
   9-methyl-trans-dec-2-enoyl-ACP + H+ + NADH -> 9-methyl-decanoyl-ACP + NAD+  (cytosol)
   Genes: WMY_RS04655

15. 9-methyl-decanoyl-ACPmalonyl-[acyl-carrier-protein] C-acyltransferase (decarboxylating) (3OAS9M10), EC 2.3.1.41
   9-methyl-decanoyl-ACP + H+ + Malonyl-[acyl-carrier protein] -> 11-methyl-3-oxo-dodecanoyl-ACP + acyl carrier protein + CO2  (cytosol)
   Genes: (WMY_RS04660 or WMY_RS14985) and WMY_RS15010

16. 11-methyl-3-oxo-dodecanoyl-ACPNADP+ oxidoreductase (3OAR11M12), EC 1.1.1.100
   11-methyl-3-oxo-dodecanoyl-ACP + H+ + NADPH <-> 11-methyl-3-hydroxy-dodecanoyl-ACP + NADP+  (cytosol)
   Genes: WMY_RS14990

17. 11-methyl-3-hydroxy-dodecanoyl-ACP hydro-lyase (3HAD11M12), EC 4.2.1.59
   11-methyl-3-hydroxy-dodecanoyl-ACP -> 11-methyl-trans-dodec-2-enoyl-ACP + H2O  (cytosol)

18. 11-methyl-trans-dodec-2-enoyl-ACPNAD+ oxidoreductase (A-specific) (EAR11M12x), EC 1.3.1.9
   11-methyl-trans-dodec-2-enoyl-ACP + H+ + NADH -> 11-methyl-dodecanoyl-ACP + NAD+  (cytosol)
   Genes: WMY_RS04655

19. 11-methyl-dodecanoyl-ACPmalonyl-[acyl-carrier-protein] C-acyltransferase (decarboxylating) (3OAS11M12), EC 2.3.1.41
   11-methyl-dodecanoyl-ACP + H+ + Malonyl-[acyl-carrier protein] -> 13-methyl-3-oxo-tetra-decanoyl-ACP + acyl carrier protein + CO2  (cytosol)
   Genes: WMY_RS15010 and (WMY_RS14985 or WMY_RS04660)

20. 13-methyl-3-oxo-tetra-decanoyl-ACPNADP+ oxidoreductase (3OAR13M14), EC 1.1.1.100
   13-methyl-3-oxo-tetra-decanoyl-ACP + H+ + NADPH <-> 13-methyl-3-hydroxy-tetra-decanoyl-ACP + NADP+  (cytosol)
   Genes: WMY_RS14990

21. 13-methyl-3-hydroxy-tetra-decanoyl-ACP hydro-lyase (3HAD13M14), EC 4.2.1.59
   13-methyl-3-hydroxy-tetra-decanoyl-ACP -> 13-methyl-trans-tetra-dec-2-enoyl-ACP + H2O  (cytosol)

22. 13-methyl-trans-tetra-dec-2-enoyl-ACPNAD+ oxidoreductase (A-specific) (EAR13M14x), EC 1.3.1.9
   13-methyl-trans-tetra-dec-2-enoyl-ACP + H+ + NADH -> 13-methyl-tetra-decanoyl-ACP + NAD+  (cytosol)
   Genes: WMY_RS04655

23. 13-methyl-tetra-decanoyl-ACPmalonyl-[acyl-carrier-protein] C-acyltransferase (decarboxylating) (3OAS13M14), EC 2.3.1.41
   13-methyl-tetra-decanoyl-ACP + H+ + Malonyl-[acyl-carrier protein] -> 15-methyl-3-oxo-hexa-decanoyl-ACP + acyl carrier protein + CO2  (cytosol)
   Genes: WMY_RS15010 and (WMY_RS14985 or WMY_RS04660)

24. 15-methyl-3-oxo-hexa-decanoyl-ACPNADP+ oxidoreductase (3OAR15M16), EC 1.1.1.100
   15-methyl-3-oxo-hexa-decanoyl-ACP + H+ + NADPH <-> 15-methyl-3-hydroxy-hexa-decanoyl-ACP + NADP+  (cytosol)
   Genes: WMY_RS14990

25. 15-methyl-3-hydroxy-hexa-decanoyl-ACP hydro-lyase (3HAD15M16), EC 4.2.1.59
   15-methyl-3-hydroxy-hexa-decanoyl-ACP -> 15-methyl-trans-hexa-dec-2-enoyl-ACP + H2O  (cytosol)

26. 15-methyl-trans-hexa-dec-2-enoyl-ACPNAD+ oxidoreductase (A-specific) (EAR15M16x), EC 1.3.1.9
   15-methyl-trans-hexa-dec-2-enoyl-ACP + H+ + NADH -> 15-methyl-hexa-decanoyl-ACP + NAD+  (cytosol)
   Genes: WMY_RS04655

27. 4-methyl-3-oxo-hexanoyl-ACPmalonyl-[acyl-carrier-protein] C-acyltransferase (decarboxylating) (3OAS4M3O6), EC 2.3.1.41
   2-methylbutanoyl-ACP,2-methylbutyryl-ACP + H+ + Malonyl-[acyl-carrier protein] -> 4-methyl-3-oxo-hexanoyl-ACP + acyl carrier protein + CO2  (cytosol)
   Genes: (WMY_RS04660 or WMY_RS14985) and WMY_RS15010

28. 4-methyl-3-oxo-hexanoyl-ACPNADP+ oxidoreductase (3OAR4M6), EC 1.1.1.100
   4-methyl-3-oxo-hexanoyl-ACP + H+ + NADPH <-> 4-methyl-3-hydroxy-hexanoyl-ACP + NADP+  (cytosol)
   Genes: WMY_RS14990

29. 4-methyl-3-hydroxy-hexanoyl-ACP hydro-lyase (3HAD4M6), EC 4.2.1.59
   4-methyl-3-hydroxy-hexanoyl-ACP -> 4-methyl-trans-hex-2-enoyl-ACP + H2O  (cytosol)

30. 4-methyl-trans-hex-2-enoyl-ACPNAD+ oxidoreductase (A-specific) (EAR4M6x), EC 1.3.1.9
   4-methyl-trans-hex-2-enoyl-ACP + H+ + NADH -> 4-methyl-hexanoyl-ACP + NAD+  (cytosol)
   Genes: WMY_RS04655

31. 4-methyl-hexanoyl-ACPmalonyl-[acyl-carrier-protein] C-acyltransferase (decarboxylating) (3OAS4M6), EC 2.3.1.41
   4-methyl-hexanoyl-ACP + H+ + Malonyl-[acyl-carrier protein] -> 6-methyl-3-oxo-octanoyl-ACP + acyl carrier protein + CO2  (cytosol)
   Genes: (WMY_RS04660 or WMY_RS14985) and WMY_RS15010

32. 6-methyl-3-oxo-octanoyl-ACPNADP+ oxidoreductase (3OAR6M8), EC 1.1.1.100
   6-methyl-3-oxo-octanoyl-ACP + H+ + NADPH <-> 6-methyl-3-hydroxy-octanoyl-ACP + NADP+  (cytosol)
   Genes: WMY_RS14990

33. 6-methyl-3-hydroxy-octanoyl-ACP hydro-lyase (3HAD6M8), EC 4.2.1.59
   6-methyl-3-hydroxy-octanoyl-ACP -> 6-methyl-trans-oct-2-enoyl-ACP + H2O  (cytosol)

34. 6-methyl-trans-oct-2-enoyl-ACPNAD+ oxidoreductase (A-specific) (EAR6M8x), EC 1.3.1.9
   6-methyl-trans-oct-2-enoyl-ACP + H+ + NADH -> 6-methyl-octanoyl-ACP + NAD+  (cytosol)
   Genes: WMY_RS04655

35. 6-methyl-octanoyl-ACPmalonyl-[acyl-carrier-protein] C-acyltransferase (decarboxylating) (3OAS6M8), EC 2.3.1.41
   6-methyl-octanoyl-ACP + H+ + Malonyl-[acyl-carrier protein] -> 8-methyl-3-oxo-decanoyl-ACP + acyl carrier protein + CO2  (cytosol)
   Genes: (WMY_RS04660 or WMY_RS14985) and WMY_RS15010

36. 8-methyl-3-oxo-decanoyl-ACPNADP+ oxidoreductase (3OAR8M10), EC 1.1.1.100
   8-methyl-3-oxo-decanoyl-ACP + H+ + NADPH <-> 8-methyl-3-hydroxy-decanoyl-ACP + NADP+  (cytosol)
   Genes: WMY_RS14990

37. 8-methyl-3-hydroxy-decanoyl-ACP hydro-lyase (3HAD8M10), EC 4.2.1.59
   8-methyl-3-hydroxy-decanoyl-ACP -> 8-methyl-trans-dec-2-enoyl-ACP + H2O  (cytosol)

38. 8-methyl-trans-dec-2-enoyl-ACPNAD+ oxidoreductase (A-specific) (EAR8M10x), EC 1.3.1.9
   8-methyl-trans-dec-2-enoyl-ACP + H+ + NADH -> 8-methyl-decanoyl-ACP + NAD+  (cytosol)
   Genes: WMY_RS04655

39. 8-methyl-decanoyl-ACPmalonyl-[acyl-carrier-protein] C-acyltransferase (decarboxylating) (3OAS8M10), EC 2.3.1.41
   8-methyl-decanoyl-ACP + H+ + Malonyl-[acyl-carrier protein] -> 10-methyl-3-oxo-dodecanoyl-ACP + acyl carrier protein + CO2  (cytosol)
   Genes: WMY_RS15010 and (WMY_RS04660 or WMY_RS14985)

40. 10-methyl-3-oxo-dodecanoyl-ACPNADP+ oxidoreductase (3OAR10M12), EC 1.1.1.100
   10-methyl-3-oxo-dodecanoyl-ACP + H+ + NADPH <-> 10-methyl-3-hydroxy-dodecanoyl-ACP + NADP+  (cytosol)
   Genes: WMY_RS14990

41. 10-methyl-3-hydroxy-dodecanoyl-ACP hydro-lyase (3HAD10M12), EC 4.2.1.59
   10-methyl-3-hydroxy-dodecanoyl-ACP -> 10-methyl-trans-dodec-2-enoyl-ACP + H2O  (cytosol)

42. 10-methyl-trans-dodec-2-enoyl-ACPNAD+ oxidoreductase (A-specific) (EAR10M12x), EC 1.3.1.9
   10-methyl-trans-dodec-2-enoyl-ACP + H+ + NADH -> 10-methyl-dodecanoyl-ACP + NAD+  (cytosol)
   Genes: WMY_RS04655

43. 10-methyl-dodecanoyl-ACPmalonyl-[acyl-carrier-protein] C-acyltransferase (decarboxylating) (3OAS10M12), EC 2.3.1.41
   10-methyl-dodecanoyl-ACP + H+ + Malonyl-[acyl-carrier protein] -> 12-methyl-3-oxo-tetra-decanoyl-ACP + acyl carrier protein + CO2  (cytosol)
   Genes: WMY_RS15010 and (WMY_RS14985 or WMY_RS04660)

44. 12-methyl-3-oxo-tetra-decanoyl-ACPNADP+ oxidoreductase (3OAR12M14), EC 1.1.1.100
   12-methyl-3-oxo-tetra-decanoyl-ACP + H+ + NADPH <-> 12-methyl-3-hydroxy-tetra-decanoyl-ACP + NADP+  (cytosol)
   Genes: WMY_RS14990

45. 12-methyl-3-hydroxy-tetra-decanoyl-ACP hydro-lyase (3HAD12M14), EC 4.2.1.59
   12-methyl-3-hydroxy-tetra-decanoyl-ACP -> 12-methyl-trans-tetra-dec-2-enoyl-ACP + H2O  (cytosol)

46. 12-methyl-trans-tetra-dec-2-enoyl-ACPNAD+ oxidoreductase (A-specific) (EAR12M14x), EC 1.3.1.9
   12-methyl-trans-tetra-dec-2-enoyl-ACP + H+ + NADH -> 12-methyl-tetra-decanoyl-ACP + NAD+  (cytosol)
   Genes: WMY_RS04655

47. 12-methyl-tetra-decanoyl-ACPmalonyl-[acyl-carrier-protein] C-acyltransferase (decarboxylating) (3OAS12M14), EC 2.3.1.41
   12-methyl-tetra-decanoyl-ACP + H+ + Malonyl-[acyl-carrier protein] -> 14-methyl-3-oxo-hexa-decanoyl-ACP + acyl carrier protein + CO2  (cytosol)
   Genes: WMY_RS15010 and (WMY_RS14985 or WMY_RS04660)

48. 14-methyl-3-oxo-hexa-decanoyl-ACPNADP+ oxidoreductase (3OAR14M16), EC 1.1.1.100
   14-methyl-3-oxo-hexa-decanoyl-ACP + H+ + NADPH <-> 14-methyl-3-hydroxy-hexa-decanoyl-ACP + NADP+  (cytosol)
   Genes: WMY_RS14990

49. 14-methyl-3-hydroxy-hexa-decanoyl-ACP hydro-lyase (3HAD14M16), EC 4.2.1.59
   14-methyl-3-hydroxy-hexa-decanoyl-ACP -> 14-methyl-trans-hexa-dec-2-enoyl-ACP + H2O  (cytosol)

50. 14-methyl-trans-hexa-dec-2-enoyl-ACPNAD+ oxidoreductase (A-specific) (EAR14M16x), EC 1.3.1.9
   14-methyl-trans-hexa-dec-2-enoyl-ACP + H+ + NADH -> 14-methyl-hexa-decanoyl-ACP + NAD+  (cytosol)
   Genes: WMY_RS04655

51. 10-methyl-trans-undec-2-enoyl-ACPNAD+ oxidoreductase (A-specific) (EAR10M11x), EC 1.3.1.9
   10-methyl-trans-undec-2-enoyl-ACP + H+ + NADH -> 10-methyl-undecanoyl-ACP + NAD+  (cytosol)
   Genes: WMY_RS04655

52. 10-methyl-undecanoyl-ACPmalonyl-[acyl-carrier-protein] C-acyltransferase (decarboxylating) (3OAS10M11), EC 2.3.1.41
   10-methyl-undecanoyl-ACP + H+ + Malonyl-[acyl-carrier protein] -> 12-methyl-3-oxo-tridecanoyl-ACP + acyl carrier protein + CO2  (cytosol)
   Genes: (WMY_RS04660 or WMY_RS14985) and WMY_RS15010

53. 12-methyl-3-oxo-tridecanoyl-ACPNADP+ oxidoreductase (3OAR12M13), EC 1.1.1.100
   12-methyl-3-oxo-tridecanoyl-ACP + H+ + NADPH <-> 12-methyl-3-hydroxy-tridecanoyl-ACP + NADP+  (cytosol)
   Genes: WMY_RS14990

54. 12-methyl-trans-tridec-2-enoyl-ACPNAD+ oxidoreductase (A-specific) (EAR12M13x), EC 1.3.1.9
   12-methyl-trans-tridec-2-enoyl-ACP + H+ + NADH -> 12-methyl-tridecanoyl-ACP + NAD+  (cytosol)
   Genes: WMY_RS04655

55. 12-methyl-tridecanoyl-ACPmalonyl-[acyl-carrier-protein] C-acyltransferase (decarboxylating) (3OAS12M13), EC 2.3.1.41
   12-methyl-tridecanoyl-ACP + H+ + Malonyl-[acyl-carrier protein] -> 14-methyl-3-oxo-pentadecanoyl-ACP + acyl carrier protein + CO2  (cytosol)
   Genes: (WMY_RS14985 or WMY_RS04660) and WMY_RS15010

56. 14-methyl-3-oxo-pentadecanoyl-ACPNADP+ oxidoreductase (3OAR14M15), EC 1.1.1.100
   14-methyl-3-oxo-pentadecanoyl-ACP + H+ + NADPH <-> 14-methyl-3-hydroxy-pentadecanoyl-ACP + NADP+  (cytosol)
   Genes: WMY_RS14990

57. 14-methyl-trans-pentadec-2-enoyl-ACPNAD+ oxidoreductase (A-specific) (EAR14M15x), EC 1.3.1.9
   14-methyl-trans-pentadec-2-enoyl-ACP + H+ + NADH -> 14-methyl-pentadecanoyl-ACP + NAD+  (cytosol)
   Genes: WMY_RS04655

58. 4-methyl-trans-pent-2-enoyl-ACPNAD+ oxidoreductase (A-specific) (EAR4M5x), EC 1.3.1.9
   4-methyl-trans-pent-2-enoyl-ACP + H+ + NADH -> 4-methyl-pentanoyl-ACP + NAD+  (cytosol)
   Genes: WMY_RS04655

59. 4-methyl-pentanoyl-ACPmalonyl-[acyl-carrier-protein] C-acyltransferase (decarboxylating) (3OAS4M5), EC 2.3.1.41
   4-methyl-pentanoyl-ACP + H+ + Malonyl-[acyl-carrier protein] -> 6-methyl-3-oxo-heptanoyl-ACP + acyl carrier protein + CO2  (cytosol)
   Genes: WMY_RS15010 and (WMY_RS14985 or WMY_RS04660)

60. 6-methyl-3-oxo-heptanoyl-ACPNADP+ oxidoreductase (3OAR6M7), EC 1.1.1.100
   6-methyl-3-oxo-heptanoyl-ACP + H+ + NADPH <-> 6-methyl-3-hydroxy-heptanoyl-ACP + NADP+  (cytosol)
   Genes: WMY_RS14990

61. 6-methyl-trans-hept-2-enoyl-ACPNAD+ oxidoreductase (A-specific) (EAR6M7x), EC 1.3.1.9
   6-methyl-trans-hept-2-enoyl-ACP + H+ + NADH -> 6-methyl-heptanoyl-ACP + NAD+  (cytosol)
   Genes: WMY_RS04655

62. 6-methyl-heptanoyl-ACPmalonyl-[acyl-carrier-protein] C-acyltransferase (decarboxylating) (3OAS6M7), EC 2.3.1.41
   6-methyl-heptanoyl-ACP + H+ + Malonyl-[acyl-carrier protein] -> 8-methyl-3-oxo-nonanoyl-ACP + acyl carrier protein + CO2  (cytosol)
   Genes: (WMY_RS04660 or WMY_RS14985) and WMY_RS15010

63. 8-methyl-3-oxo-nonanoyl-ACPNADP+ oxidoreductase (3OAR8M9), EC 1.1.1.100
   8-methyl-3-oxo-nonanoyl-ACP + H+ + NADPH <-> 8-methyl-3-hydroxy-nonanoyl-ACP + NADP+  (cytosol)
   Genes: WMY_RS14990

64. 8-methyl-trans-non-2-enoyl-ACPNAD+ oxidoreductase (A-specific) (EAR8M9x), EC 1.3.1.9
   8-methyl-trans-non-2-enoyl-ACP + H+ + NADH -> 8-methyl-nonanoyl-ACP + NAD+  (cytosol)
   Genes: WMY_RS04655

65. 8-methyl-nonanoyl-ACPmalonyl-[acyl-carrier-protein] C-acyltransferase (decarboxylating) (3OAS8M9), EC 2.3.1.41
   8-methyl-nonanoyl-ACP + H+ + Malonyl-[acyl-carrier protein] -> 10-methyl-3-oxo-undecanoyl-ACP + acyl carrier protein + CO2  (cytosol)
   Genes: WMY_RS15010 and (WMY_RS14985 or WMY_RS04660)

66. 10-methyl-3-oxo-undecanoyl-ACPNADP+ oxidoreductase (3OAR10M11), EC 1.1.1.100
   10-methyl-3-oxo-undecanoyl-ACP + H+ + NADPH <-> 10-methyl-3-hydroxy-undecanoyl-ACP + NADP+  (cytosol)
   Genes: WMY_RS14990

67. Fatty-Acid- Coenzyme A Ligase (Tetradecanoate) (FACOAL140i), EC 6.2.1.3
   ATP + CoA + tetradecanoate (n-C14:0) -> AMP + Diphosphate + Tetradecanoyl-CoA (n-C14:0CoA)  (cytosol)
   Genes: WMY_RS05205

68. C160 Fatty Acid Activation (FACOAL160i), EC 6.2.1.3
   ATP + CoA + Hexadecanoate (n-C16:0) -> AMP + Palmitoyl-CoA (n-C16:0CoA) + Diphosphate  (cytosol)
   Genes: WMY_RS05205

69. Fatty-Acid- Coenzyme A Ligase (Hexadecenoate) (FACOAL161)
   ATP + CoA + Hexadecenoate (n-C16:1) <-> AMP + Hexadecenoyl-CoA (n-C16:1CoA) + Diphosphate  (cytosol)
   Genes: WMY_RS05205

70. C180 Fatty Acid Activation (FACOAL180i), EC 6.2.1.3
   ATP + CoA + octadecanoate (n-C18:0) -> AMP + Diphosphate + Stearoyl-CoA (n-C18:0CoA)  (cytosol)
   Genes: WMY_RS05205

71. C181 Fatty Acid Activation (FACOAL181i), EC 6.2.1.3
   ATP + CoA + octadecenoate (n-C18:1) -> AMP + Octadecenoyl-CoA (n-C18:1CoA) + Diphosphate  (cytosol)
   Genes: WMY_RS05205

72. fatty-acid--CoA ligase (ANTEISO15) (FACOALAI15), EC 6.2.1.3
   ATP + CoA + Fatty acid (Anteiso-C15:0) <-> fa4coa,Anteiso-C15:0 CoA Anteisopentadecanoyl-CoA + AMP + Diphosphate  (cytosol)
   Genes: WMY_RS05205

73. fatty-acid--CoA ligase (ANTEISO17) (FACOALAI17), EC 6.2.1.3
   ATP + CoA + Fatty acid (Anteiso-C17:0) <-> fa12coa,Anteiso-C17:0 CoA Anteisoheptadecanoyl-CoA + AMP + Diphosphate  (cytosol)
   Genes: WMY_RS05205

74. fatty-acid--CoA ligase (ISO14) (FACOALI14), EC 6.2.1.3
   ATP + CoA + Fatty acid (Iso-C14:0) <-> AMP + fa1coa,Iso-C14:0 CoA Isotetradecanoyl-CoA + Diphosphate  (cytosol)
   Genes: WMY_RS05205

75. fatty-acid--CoA ligase (ISO15) (FACOALI15), EC 6.2.1.3
   ATP + CoA + Fatty acid (Iso-C15:0) <-> AMP + fa3coa,Iso-C15:0 CoA Isopentadecanoyl-CoA + Diphosphate  (cytosol)
   Genes: WMY_RS05205

76. fatty-acid--CoA ligase (ISO16) (FACOALI16), EC 6.2.1.3
   ATP + CoA + Fatty acid (iso-C16:0) <-> AMP + fa6coa,Iso-C16:0 CoA Isohexadecanoyl-CoA + Diphosphate  (cytosol)
   Genes: WMY_RS05205

77. fatty-acid--CoA ligase (ISO17) (FACOALI17), EC 6.2.1.3
   ATP + CoA + Fatty acid (Iso-C17:0) <-> AMP + fa11coa, Iso-C17:0 CoA Isoheptadecanoyl-CoA + Diphosphate  (cytosol)
   Genes: WMY_RS05205

78. beta-ketoacyl-ACP synthase (KAS14), EC 2.3.1.41
   Acetyl-ACP + H+ + Malonyl-[acyl-carrier protein] -> acyl carrier protein + Acetoacetyl-ACP + CO2  (cytosol)
   Genes: WMY_RS15010 and (WMY_RS04660 or WMY_RS14985)

79. 3-oxoacyl-[acyl-carrier-protein] reductase (n-C4:0) (3OAR40), EC 1.1.1.100
   Acetoacetyl-ACP + H+ + NADPH <-> (3R)-3-Hydroxyacyl-[acyl-carrier protein] + NADP+  (cytosol)
   Genes: WMY_RS14990

80. 3-hydroxyacyl-[acyl-carrier-protein] dehydratase (n-C4:0) (3HAD40), EC 4.2.1.59
   (3R)-3-Hydroxyacyl-[acyl-carrier protein] -> But-2-enoyl-[acyl-carrier protein] + H2O  (cytosol)

81. enoyl-[acyl-carrier-protein] reductase (NADH) (n-C4:0) (EAR40x), EC 1.3.1.9
   But-2-enoyl-[acyl-carrier protein] + H+ + NADH -> Butyryl-ACP (n-C4:0ACP) + NAD+  (cytosol)
   Genes: WMY_RS04655

82. 3-oxoacyl-[acyl-carrier-protein] synthase (n-C6:0) (3OAS60), EC 2.3.1.41
   Butyryl-ACP (n-C4:0ACP) + H+ + Malonyl-[acyl-carrier protein] -> 3-Oxohexanoyl-[acyl-carrier protein] + acyl carrier protein + CO2  (cytosol)
   Genes: (WMY_RS04660 or WMY_RS14985) and WMY_RS15010

83. 3-oxoacyl-[acyl-carrier-protein] reductase (n-C6:0) (3OAR60), EC 1.1.1.100
   3-Oxohexanoyl-[acyl-carrier protein] + H+ + NADPH <-> (R)-3-Hydroxyhexanoyl-[acyl-carrier protein] + NADP+  (cytosol)
   Genes: WMY_RS14990

84. 3-hydroxyacyl-[acyl-carrier-protein] dehydratase (n-C6:0) (3HAD60), EC 4.2.1.59
   (R)-3-Hydroxyhexanoyl-[acyl-carrier protein] -> H2O + trans-Hex-2-enoyl-[acyl-carrier protein]  (cytosol)

85. enoyl-[acyl-carrier-protein] reductase (NADH) (n-C6:0) (EAR60x), EC 1.3.1.9
   H+ + NADH + trans-Hex-2-enoyl-[acyl-carrier protein] -> Hexanoyl-ACP (n-C6:0ACP) + NAD+  (cytosol)
   Genes: WMY_RS04655

86. 3-oxoacyl-[acyl-carrier-protein] synthase (n-C8:0) (3OAS80), EC 2.3.1.41
   H+ + Hexanoyl-ACP (n-C6:0ACP) + Malonyl-[acyl-carrier protein] -> 3-Oxooctanoyl-[acyl-carrier protein] + acyl carrier protein + CO2  (cytosol)
   Genes: WMY_RS15010 and (WMY_RS04660 or WMY_RS14985)

87. 3-oxoacyl-[acyl-carrier-protein] reductase (n-C8:0) (3OAR80), EC 1.1.1.100
   3-Oxooctanoyl-[acyl-carrier protein] + H+ + NADPH <-> (R)-3-Hydroxyoctanoyl-[acyl-carrier protein] + NADP+  (cytosol)
   Genes: WMY_RS14990

88. 3-hydroxyacyl-[acyl-carrier-protein] dehydratase (n-C8:0) (3HAD80), EC 4.2.1.59
   (R)-3-Hydroxyoctanoyl-[acyl-carrier protein] -> H2O + trans-Oct-2-enoyl-[acyl-carrier protein]  (cytosol)

89. enoyl-[acyl-carrier-protein] reductase (NADH) (n-C8:0) (EAR80x), EC 1.3.1.9
   H+ + NADH + trans-Oct-2-enoyl-[acyl-carrier protein] -> NAD+ + Octanoyl-ACP (n-C8:0ACP)  (cytosol)
   Genes: WMY_RS04655

90. 3-oxoacyl-[acyl-carrier-protein] synthase (n-C10:0) (3OAS100), EC 2.3.1.41
   H+ + Malonyl-[acyl-carrier protein] + Octanoyl-ACP (n-C8:0ACP) -> 3-Oxodecanoyl-[acyl-carrier protein] + acyl carrier protein + CO2  (cytosol)
   Genes: WMY_RS15010 and (WMY_RS14985 or WMY_RS04660)

91. 3-oxoacyl-[acyl-carrier-protein] reductase (n-C10:0) (3OAR100), EC 1.1.1.100
   3-Oxodecanoyl-[acyl-carrier protein] + H+ + NADPH <-> (R)-3-Hydroxydecanoyl-[acyl-carrier protein] + NADP+  (cytosol)
   Genes: WMY_RS14990

92. 3-hydroxyacyl-[acyl-carrier-protein] dehydratase (n-C10:0) (3HAD100), EC 4.2.1.59
   (R)-3-Hydroxydecanoyl-[acyl-carrier protein] -> H2O + trans-Dec-2-enoyl-[acyl-carrier protein]  (cytosol)

93. enoyl-[acyl-carrier-protein] reductase (NADH) (n-C10:0) (EAR100x), EC 1.3.1.9
   H+ + NADH + trans-Dec-2-enoyl-[acyl-carrier protein] -> Decanoyl-ACP (n-C10:0ACP) + NAD+  (cytosol)
   Genes: WMY_RS04655

94. 3-oxoacyl-[acyl-carrier-protein] synthase (n-C12:0) (3OAS120), EC 2.3.1.41
   Decanoyl-ACP (n-C10:0ACP) + H+ + Malonyl-[acyl-carrier protein] -> 3-Oxododecanoyl-[acyl-carrier protein] + acyl carrier protein + CO2  (cytosol)
   Genes: WMY_RS15010 and (WMY_RS04660 or WMY_RS14985)

95. 3-oxoacyl-[acyl-carrier-protein] reductase (n-C12:0) (3OAR120), EC 1.1.1.100
   3-Oxododecanoyl-[acyl-carrier protein] + H+ + NADPH <-> (R)-3-Hydroxydodecanoyl-[acyl-carrier protein] + NADP+  (cytosol)
   Genes: WMY_RS14990

96. 3-hydroxyacyl-[acyl-carrier-protein] dehydratase (n-C12:0) (3HAD120), EC 4.2.1.59
   (R)-3-Hydroxydodecanoyl-[acyl-carrier protein] -> H2O + trans-Dodec-2-enoyl-[acyl-carrier protein]  (cytosol)

97. enoyl-[acyl-carrier-protein] reductase (NADH) (n-C12:0) (EAR120x), EC 1.3.1.9
   H+ + NADH + trans-Dodec-2-enoyl-[acyl-carrier protein] -> Dodecanoyl-ACP (n-C12:0ACP) + NAD+  (cytosol)
   Genes: WMY_RS04655

98. 3-oxoacyl-[acyl-carrier-protein] synthase (n-C14:0) (3OAS140), EC 2.3.1.41
   Dodecanoyl-ACP (n-C12:0ACP) + H+ + Malonyl-[acyl-carrier protein] -> 3-Oxotetradecanoyl-[acyl-carrier protein] + acyl carrier protein + CO2  (cytosol)
   Genes: WMY_RS15010 and (WMY_RS04660 or WMY_RS14985)

99. 3-oxoacyl-[acyl-carrier-protein] reductase (n-C14:0) (3OAR140), EC 1.1.1.100
   3-Oxotetradecanoyl-[acyl-carrier protein] + H+ + NADPH <-> (R)-3-Hydroxytetradecanoyl-[acyl-carrier protein] + NADP+  (cytosol)
   Genes: WMY_RS14990

100. 3-hydroxyacyl-[acyl-carrier-protein] dehydratase (n-C14:0) (3HAD140), EC 4.2.1.59
   (R)-3-Hydroxytetradecanoyl-[acyl-carrier protein] -> H2O + trans-Tetradec-2-enoyl-[acyl-carrier protein]  (cytosol)

101. enoyl-[acyl-carrier-protein] reductase (NADH) (n-C14:0) (EAR140x), EC 1.3.1.9
   H+ + NADH + trans-Tetradec-2-enoyl-[acyl-carrier protein] -> Myristoyl-ACP (n-C14:0ACP) + NAD+  (cytosol)
   Genes: WMY_RS04655

102. 3-oxoacyl-[acyl-carrier-protein] synthase (n-C16:0) (3OAS160), EC 2.3.1.41
   H+ + Malonyl-[acyl-carrier protein] + Myristoyl-ACP (n-C14:0ACP) -> 3-Oxohexadecanoyl-[acyl-carrier protein] + acyl carrier protein + CO2  (cytosol)
   Genes: WMY_RS15010 and (WMY_RS14985 or WMY_RS04660)

103. 3-oxoacyl-[acyl-carrier-protein] reductase (n-C16:0) (3OAR160), EC 1.1.1.100
   3-Oxohexadecanoyl-[acyl-carrier protein] + H+ + NADPH <-> R-3-hydroxypalmitoyl-[acyl-carrier protein] + NADP+  (cytosol)
   Genes: WMY_RS14990

104. 3-hydroxyacyl-[acyl-carrier-protein] dehydratase (n-C16:0) (3HAD160), EC 4.2.1.59
   R-3-hydroxypalmitoyl-[acyl-carrier protein] -> H2O + trans-Hexadec-2-enoyl-[acyl-carrier protein]  (cytosol)

105. enoyl-[acyl-carrier-protein] reductase (NADH) (n-C16:0) (EAR160x), EC 1.3.1.9
   H+ + NADH + trans-Hexadec-2-enoyl-[acyl-carrier protein] -> NAD+ + Palmitoyl-ACP (n-C16:0ACP)  (cytosol)
   Genes: WMY_RS04655

106. 3-oxoacyl-[acyl-carrier-protein] synthase (n-C18:0) (3OAS180), EC 2.3.1.41
   H+ + Malonyl-[acyl-carrier protein] + Palmitoyl-ACP (n-C16:0ACP) -> 3-Oxooctadecanoyl-[acyl-carrier protein] + acyl carrier protein + CO2  (cytosol)
   Genes: WMY_RS15010 and (WMY_RS04660 or WMY_RS14985)

107. 3-oxoacyl-[acyl-carrier-protein] reductase (n-C18:0) (3OAR180), EC 1.1.1.100
   3-Oxooctadecanoyl-[acyl-carrier protein] + H+ + NADPH <-> (R)-3-Hydroxyoctadecanoyl-[acyl-carrier protein] + NADP+  (cytosol)
   Genes: WMY_RS14990

108. 3-hydroxyacyl-[acyl-carrier-protein] dehydratase (n-C18:0) (3HAD180), EC 4.2.1.59
   (R)-3-Hydroxyoctadecanoyl-[acyl-carrier protein] -> H2O + trans-octadec-2-enoyl-[acyl-carrier protein]  (cytosol)

109. enoyl-[acyl-carrier-protein] reductase (NADH) (n-C18:0) (EAR180x), EC 1.3.1.9
   H+ + NADH + trans-octadec-2-enoyl-[acyl-carrier protein] -> NAD+ + Octadecanoyl-ACP (n-C18:0ACP)  (cytosol)
   Genes: WMY_RS04655

Genes: WMY_RS14990, WMY_RS15010, WMY_RS14985, WMY_RS04660, WMY_RS04655, WMY_RS05205